Lysine biosynthesis in an organism or community that the file does not name
Subsystem of SRR9274838.asm1 (Gibbons-Lab/2021_microbiome_course_data), a genome-scale metabolic model of an organism or community that the file does not name. It holds 5 reactions and 4 genes.
The model file names no subsystems; reactions are grouped by the subsystem or pathway that their identifiers have in BiGG, VMH, KEGG or MetaCyc, so a group may be only a fragment of its pathway.

reaction | equation | compartment | EC | gene rule | PMID
DHDPRx_r: Dihydrodipicolinate reductase (NADH) reversible | 2,3-Dihydrodipicolinate + H+ + Nicotinamide adenine dinucleotide - reduced -> Nicotinamide adenine dinucleotide + 2,3,4,5-Tetrahydrodipicolinate | cytosol | 1.3.1.26 | k141_69_75 | -
THPAT: L-2,3,4,5-tetrahydrodipicolinate N2-acetyltransferase | Acetyl-CoA + H2O + 2,3,4,5-Tetrahydrodipicolinate <-> Coenzyme A + N-Acetyl-L-2-amino-6-oxopimelate | cytosol | 2.3.1.-, 2.3.1.89 | k141_233_55 | -
ADAPAT: E N-acetyl-L,L-diaminopimelate aminotransferase | L-Glutamate + N-Acetyl-L-2-amino-6-oxopimelate <-> 2-Oxoglutarate + N6-Acetyl-LL-2,6-diaminoheptanedioate | cytosol | 2.6.1.- | k141_110_23 | -
AACT | Acetyl-CoA + 2-Oxoglutarate + H2O + 2 H+ <-> Coenzyme A + 2 Hydroxybutane 1 2 4 tricarboxylate C7H7O7 | cytosol | - | k141_133_1 | -
HICITD | Homoisocitrate C7H7O7 + Nicotinamide adenine dinucleotide <-> 2 Oxoadipate + CO2 + 3 H+ + Nicotinamide adenine dinucleotide - reduced | cytosol | - | k141_133_1 | -